Transport reactions in Homo sapiens (part 17 of 20)
Subsystem of blankName (saracardoso/Metabolic_Models), a genome-scale metabolic model of Homo sapiens. It holds 4034 reactions and 586 genes.

reaction | equation | compartment | EC | gene rule | PMID
Transport of Androst-4-Ene-3, 17-Dione, Extracellular | 4-androstene-3,17-dione [cytosol] + ATP [cytosol] + H2O [cytosol] → ADP [cytosol] + H+ [cytosol] + Pi [cytosol] + 4-androstene-3,17-dione [extracellular] | several | - | ABCB1 | 15290871
Transport of 5Alpha-Androstane-3Alpha, 17Beta-Diol, Extracellular | 5alpha-androstane-3alpha,17beta-diol [cytosol] + ATP [cytosol] + H2O [cytosol] → ADP [cytosol] + H+ [cytosol] + Pi [cytosol] + 5alpha-androstane-3alpha,17beta-diol [extracellular] | several | - | ABCB1 | 15290871
Transport of 2-Hydroxyestradiol-17Beta, Extracellular | 2-hydroxyestradiol-17beta [cytosol] + ATP [cytosol] + H2O [cytosol] → ADP [cytosol] + H+ [cytosol] + Pi [cytosol] + 2-hydroxyestradiol-17beta [extracellular] | several | - | ABCB1 | 15290871
Transport of 2-Methoxyestrone, Extracellular | 2-methoxyestrone [cytosol] + ATP [cytosol] + H2O [cytosol] → ADP [cytosol] + H+ [cytosol] + Pi [cytosol] + 2-methoxyestrone [extracellular] | several | - | ABCB1 | 15290871
Transport of 2-Methoxyestradiol-17Beta, Extracellular | 2-methoxyestradiol-17beta [cytosol] + ATP [cytosol] + H2O [cytosol] → ADP [cytosol] + H+ [cytosol] + Pi [cytosol] + 2-methoxyestradiol-17beta [extracellular] | several | - | ABCB1 | 15290871
Transport of 21-Hydroxyallopregnanolone, Extracellular | 21-hydroxyallopregnanolone [cytosol] + ATP [cytosol] + H2O [cytosol] → ADP [cytosol] + H+ [cytosol] + Pi [cytosol] + 21-hydroxyallopregnanolone [extracellular] | several | - | ABCB1 | 15290871
Transport of 11-Deoxycortisol, Extracellular | 11-deoxycortisol [cytosol] + ATP [cytosol] + H2O [cytosol] → ADP [cytosol] + H+ [cytosol] + Pi [cytosol] + 11-deoxycortisol [extracellular] | several | - | ABCB1 | 15290871
Transport of 11-Deoxycorticosterone, Extracellular | 11-deoxycorticosterone [cytosol] + ATP [cytosol] + H2O [cytosol] → ADP [cytosol] + H+ [cytosol] + Pi [cytosol] + 11-deoxycorticosterone [extracellular] | several | - | ABCB1 | 15290871
Transport of Pregnenolone, Extracellular | ATP [cytosol] + H2O [cytosol] + pregnenolone [cytosol] → ADP [cytosol] + H+ [cytosol] + Pi [cytosol] + pregnenolone [extracellular] | several | - | ABCB1 | 15290871
Transport of Allopregnanolone, Extracellular | allopregnanolone [cytosol] + ATP [cytosol] + H2O [cytosol] → ADP [cytosol] + H+ [cytosol] + Pi [cytosol] + allopregnanolone [extracellular] | several | - | ABCB1 | 15290871
Transport of 17Alpha-Hydroxyprogesterone, Extracellular | 17alpha-hydroxyprogesterone [cytosol] + ATP [cytosol] + H2O [cytosol] → ADP [cytosol] + H+ [cytosol] + Pi [cytosol] + 17alpha-hydroxyprogesterone [extracellular] | several | - | ABCB1 | 15290871
Transport of 17Alpha-Hydroxypregnenolone, Extracellular | 17alpha-hydroxypregnenolone [cytosol] + ATP [cytosol] + H2O [cytosol] → ADP [cytosol] + H+ [cytosol] + Pi [cytosol] + 17alpha-hydroxypregnenolone [extracellular] | several | - | ABCB1 | 15290871
Transport of 5Alpha-Pregnane-3, 20-Dione, Extracellular | 5alpha-pregnane-3,20-dione [cytosol] + ATP [cytosol] + H2O [cytosol] → ADP [cytosol] + H+ [cytosol] + Pi [cytosol] + 5alpha-pregnane-3,20-dione [extracellular] | several | - | ABCB1 | 15290871
Transport of Pregnenolone Sulfate, Extracellular | ATP [cytosol] + H2O [cytosol] + pregnenolone sulfate [cytosol] → ADP [cytosol] + H+ [cytosol] + Pi [cytosol] + pregnenolone sulfate [extracellular] | several | - | ABCB1 | 15290871
Transport of 17Alpha-Hydroxypregnenolone Sulfate, Extracellular | 17alpha-hydroxypregnenolone sulfate [cytosol] + ATP [cytosol] + H2O [cytosol] → ADP [cytosol] + H+ [cytosol] + Pi [cytosol] + 17alpha-hydroxypregnenolone sulfate [extracellular] | several | - | ABCB1 | 15290871
Transport (ATP-Dependent) into Extracellular Space | 4-hydroxy-2-nonenal [cytosol] + ATP [cytosol] + H2O [cytosol] → ADP [cytosol] + H+ [cytosol] + Pi [cytosol] + 4-hydroxy-2-nonenal [extracellular] | several | 3.6.3.44 | ABCC1 | 17121932
Transport by Glut-5 Transporter into Extracellular Space | D-glucarate [extracellular] ⇌ D-glucarate [cytosol] | several | - | SLC2A5 | 23084044
2-Hydroxyphenylacetate Proton Symport, Cytosol | 2-hydroxyphenylacetate [cytosol] + H+ [cytosol] ⇌ H+ [extracellular] + 2-hydroxyphenylacetate [extracellular] | several | 3.6.3.44 | SLC16A1 | 15686408
N (8)-Acetylspermidinium Transport, Cytosol | N8-acetylspermidine [cytosol] ⇌ N8-acetylspermidine [extracellular] | several | - | SLC22A1 | 23851697
Facilitated Diffusion Through Uniport Oct2 into Extracellular Space | N-methylsalsolinol [cytosol] → N-methylsalsolinol [extracellular] | several | - | SLC22A2 | 17460754 Closed in the default model.
Transport by Pmat Transporter into Extracellular Space | H+ [cytosol] + N-methylsalsolinol [cytosol] ⇌ H+ [extracellular] + N-methylsalsolinol [extracellular] | several | 3.6.3.44 | SLC29A4 | 26376205
Facilitated Diffusion Through Uniport Oct2 into Extracellular Space | salsolinol [cytosol] ⇌ salsolinol [extracellular] | several | 3.6.3.44 | SLC22A2 | 17460754
Transport by Monocarboxylate Transporter-2 into Extracellular Space | H+ [extracellular] + 2-oxobutyrate [extracellular] ⇌ 2-oxobutyrate [cytosol] + H+ [cytosol] | several | - | SLC16A7 | 9786900, 17502341
MAR05348 | 2-oxobutyrate [cytosol] + H+ [cytosol] → 2-oxobutyrate [mitochondria] + H+ [mitochondria] | several | - | SLC16A8 or SLC16A6 or SLC16A7 or SLC16A3 or SLC16A1 or SLC16A4 or SLC16A5 | 12107270, 12739169, 12829793, 17245649, 18375207, 8476015, 8557697, 9786900 Closed in the default model.
MAR05349 | 2-oxobutyrate [mitochondria] + H+ [inner mitochondria] → 2-oxobutyrate [cytosol] + H+ [mitochondria] | several | - | SLC16A8 or SLC16A6 or SLC16A7 or SLC16A3 or SLC16A1 or SLC16A4 or SLC16A5 | 17603022, 6240978, 7876265 Closed in the default model.
Transport by ABCg2 into Extracellular Space | ATP [cytosol] + H2O [cytosol] + protoporphyrin [cytosol] → ADP [cytosol] + H+ [cytosol] + Pi [cytosol] + protoporphyrin [extracellular] | several | 3.6.3.44 | ABCG2 | 20705604
Tyraminium Proton Symport, Cytosol | H+ [cytosol] + tyramine [cytosol] ⇌ H+ [extracellular] + tyramine [extracellular] | several | 3.6.3.44 | SLC29A4 | 16099839
Tryptaminium Transport, Cytosol | H+ [cytosol] + tryptamine [cytosol] → H+ [extracellular] + tryptamine [extracellular] | several | - | SLC29A4 | 16099839, 22396231 Closed in the default model.
Transport in via Sodium Symport into Extracellular Space | Na+ [extracellular] + selenomethionine [extracellular] → Na+ [cytosol] + selenomethionine [cytosol] | several | - | (CLTRN and SLC6A19) or (ACE2 and SLC6A19) or SLC38A1 or SLC38A2 or SLC22A5 or SLC6A14 | 2723818 Closed in the default model.
Assumed Passive Diffusion into Extracellular Space | selenomethionine [extracellular] ⇌ selenomethionine [cytosol] | several | - | - | -
Transport (ATP-Dependent) into Extracellular Space | 5(S)-HEPE [cytosol] + ATP [cytosol] + H2O [cytosol] → ADP [cytosol] + H+ [cytosol] + Pi [cytosol] + 5(S)-HEPE [extracellular] | several | - | ABCC1 or ABCC4 | 18353444, 23945567
Transport (ATP-Dependent) into Extracellular Space | 5,15-DiHETE [cytosol] + ATP [cytosol] + H2O [cytosol] → ADP [cytosol] + H+ [cytosol] + Pi [cytosol] + 5,15-DiHETE [extracellular] | several | 3.6.3.44 | ABCC1 or ABCC4 | 18353444, 23945567
Transport (ATP-Dependent) into Extracellular Space | 15-deoxy-prostaglandin J2 [cytosol] + ATP [cytosol] + H2O [cytosol] → ADP [cytosol] + H+ [cytosol] + Pi [cytosol] + 15-deoxy-prostaglandin J2 [extracellular] | several | - | ABCC1 or ABCC4 | 12835412, 18353444
Transport (ATP-Dependent) into Extracellular Space | 11-dehydro-thromboxane B2 [cytosol] + ATP [cytosol] + H2O [cytosol] → ADP [cytosol] + H+ [cytosol] + Pi [cytosol] + 11-dehydro-thromboxane B2 [extracellular] | several | 3.6.3.44 | ABCC1 or ABCC4 | 12835412, 18353444
Transport by Ent1/Ent2 into Extracellular Space | quinonoid dihydrobiopterin [extracellular] ⇌ quinonoid dihydrobiopterin [cytosol] | several | - | SLC29A1 or SLC29A2 | 20956085
Export Mediated by ATP Binding Cassette (ABC) Transporters | ATP [cytosol] + H2O [cytosol] + sphingosine-1-phosphate [cytosol] → ADP [cytosol] + H+ [cytosol] + Pi [cytosol] + sphingosine-1-phosphate [extracellular] | several | 3.6.3.44 | ABCC1 or ABCA1 | - Closed in the default model.
Tyraminium Transport, Cytosol | tyramine [cytosol] → tyramine [extracellular] | several | 3.6.3.44 | SLC22A2 or SLC22A3 or SLC22A1 | 16722235 Closed in the default model.
Facilitated Diffusion Through Uniport Octs Transporters into Extracellular Space | 1,3-diaminopropane [cytosol] ⇌ 1,3-diaminopropane [extracellular] | several | - | SLC22A2 or SLC22A3 or SLC22A1 | 23458604, 21128598
(3, 4-Dihydroxyphenyl)Acetate (Dopac) Transport, Cytosol | 3,4-dihydroxyphenylacetate [cytosol] ⇌ 3,4-dihydroxyphenylacetate [extracellular] | several | - | SLC22A8 or SLC22A6 | 14737013
3, 4-Dihydroxymandelate Transport, Cytosol | 3,4-dihydroxymandelate [cytosol] ⇌ 3,4-dihydroxymandelate [extracellular] | several | - | SLC22A8 or SLC22A6 | 14737013
5-Methoxytryptophol Transport, Cytosol | 5-methoxytryptophol [cytosol] ⇌ 5-methoxytryptophol [extracellular] | several | - | SLC22A8 or SLC22A6 | 14737013
Transport of Isobutyrylglycine into Cytosol | isobutyrylglycine [mitochondria] → isobutyrylglycine [cytosol] | several | - | - | 20836999 Closed in the default model.
Transport of Isobutyrylglycine into Extracellular Space | isobutyrylglycine [cytosol] → isobutyrylglycine [extracellular] | several | 3.1.2.2 | - | 20836999 Closed in the default model.
Transport of N-Acetyl-L-Cysteine into Cytosol | N-acetyl-L-cysteine [mitochondria] ⇌ N-acetyl-L-cysteine [cytosol] | several | - | - | -
Transport of N-Acetyl-L-Cysteine into Extracellular Space | N-acetyl-L-cysteine [cytosol] ⇌ N-acetyl-L-cysteine [extracellular] | several | - | - | -
Transport of Trans-4-Coumarate, Mitochondrial | 4-coumarate [mitochondria] ⇌ 4-coumarate [cytosol] | several | - | - | -
Transport of 4-Hydroxybenzoate, Extracellular Space | 4-hydroxybenzoate [cytosol] → 4-hydroxybenzoate [extracellular] | several | - | - | -
Transport of Succinic Semialdehyde, Mitochondrial | succinate semialdehyde [mitochondria] → succinate semialdehyde [cytosol] | several | - | - | - Closed in the default model.
Transport of Succinic Semialdehyde, Extracellular Space | succinate semialdehyde [cytosol] → succinate semialdehyde [extracellular] | several | 3.1.2.2 | - | - Closed in the default model.
Transport of 15(R)-HEPE, Endoplasmatic Reticulum, Active Transport | 15(R)-HEPE [endoplasmic reticulum] + ATP [endoplasmic reticulum] + H2O [endoplasmic reticulum] → 15(R)-HEPE [cytosol] + ADP [endoplasmic reticulum] + H+ [endoplasmic reticulum] + Pi [endoplasmic reticulum] | several | - | - | 24653705, 9831619, 5555776, 23104810 Closed in the default model.
Transport of 15(R)-HEPE, Extracellular Space, Active Transport | 15(R)-HEPE [cytosol] + ATP [cytosol] + H2O [cytosol] → ADP [cytosol] + H+ [cytosol] + Pi [cytosol] + 15(R)-HEPE [extracellular] | several | 3.1.2.2 | - | 24653705, 9831619, 5555776, 23104810
Transport of Succinic Semialdehyde, Mitochondrial | ecgonine-methyl ester [endoplasmic reticulum] ⇌ ecgonine-methyl ester [cytosol] | several | - | - | -
Transport of Succinic Semialdehyde, Extracellular Space | ecgonine-methyl ester [cytosol] ⇌ ecgonine-methyl ester [extracellular] | several | - | - | -
Transport of 12 Hydroxy Arachidonic Acid, Endoplasmatic Reticulum, Active Transport | 12-hydroxy-arachidonate [endoplasmic reticulum] + ATP [endoplasmic reticulum] + H2O [endoplasmic reticulum] → ADP [endoplasmic reticulum] + H+ [endoplasmic reticulum] + Pi [endoplasmic reticulum] + 12-hydroxy-arachidonate [cytosol] | several | - | - | 9831619, 5555776, 23104810
Transport of 12 Hydroxy Arachidonic Acid, Extracellular Space, Active Transport | ATP [cytosol] + H2O [cytosol] + 12-hydroxy-arachidonate [cytosol] → ADP [cytosol] + H+ [cytosol] + Pi [cytosol] + 12-hydroxy-arachidonate [extracellular] | several | - | - | 9831619, 5555776, 23104810
Transport of 18 Hydroxy Arachidonic Acid, Endoplasmatic Reticulum, Active Transport | 18-hydroxy-arachidonate [endoplasmic reticulum] + ATP [endoplasmic reticulum] + H2O [endoplasmic reticulum] → ADP [endoplasmic reticulum] + H+ [endoplasmic reticulum] + Pi [endoplasmic reticulum] + 18-hydroxy-arachidonate [cytosol] | several | - | - | 9831619, 5555776, 23104810
Transport of 18 Hydroxy Arachidonic Acid, Extracellular Space, Active Transport | ATP [cytosol] + H2O [cytosol] + 18-hydroxy-arachidonate [cytosol] → ADP [cytosol] + H+ [cytosol] + Pi [cytosol] + 18-hydroxy-arachidonate [extracellular] | several | - | - | 9831619, 5555776, 23104810
Transport of Squalene, Endoplasmatic Reticulum, within Chylomicron | squalene [endoplasmic reticulum] → squalene [cytosol] | several | - | - | 10998465 Closed in the default model.
Transport of Squalene, Extracellular Space, within Chylomicron | squalene [cytosol] → squalene [extracellular] | several | - | - | 10998465
Transport of 5-Guanidino-2-Oxopentanoic Acid, Peroxisomal | 5-guanidino-2-oxopentanoate [peroxisome] ⇌ 5-guanidino-2-oxopentanoate [cytosol] | several | - | - | -
Transport of 5-Guanidino-2-Oxopentanoic Acid, Extracellular | 5-guanidino-2-oxopentanoate [cytosol] ⇌ 5-guanidino-2-oxopentanoate [extracellular] | several | - | - | -
Transport of 3Beta-Hydroxyandrost-5-En-17-One | ATP [cytosol] + dehydroepiandrosterone [cytosol] + H2O [cytosol] → ADP [cytosol] + H+ [cytosol] + Pi [cytosol] + dehydroepiandrosterone [extracellular] | several | - | - | 15448171
Transport of 16Alpha-Hydroxydehydroepiandrosterone, Endoplasmatic Reticulum | 16alpha-hydroxydehydroepiandrosterone [endoplasmic reticulum] + ATP [cytosol] + H2O [cytosol] → ADP [cytosol] + H+ [cytosol] + Pi [cytosol] + 16alpha-hydroxydehydroepiandrosterone [cytosol] | several | - | - | 15290871
Transport of 16Alpha-Hydroxydehydroepiandrosterone, Extracellular | ATP [cytosol] + H2O [cytosol] + 16alpha-hydroxydehydroepiandrosterone [cytosol] → ADP [cytosol] + H+ [cytosol] + Pi [cytosol] + 16alpha-hydroxydehydroepiandrosterone [extracellular] | several | - | ABCB1 | 15290871
Transport of 5Alpha-Androstane-3, 17-Dione, Endoplasmatic Reticulum | 5alpha-androstane-3,17-dione [endoplasmic reticulum] + ATP [cytosol] + H2O [cytosol] → 5alpha-androstane-3,17-dione [cytosol] + ADP [cytosol] + H+ [cytosol] + Pi [cytosol] | several | - | - | 15290871
Transport of 5Alpha-Androstane-3, 17-Dione, Extracellular | 5alpha-androstane-3,17-dione [cytosol] + ATP [cytosol] + H2O [cytosol] → ADP [cytosol] + H+ [cytosol] + Pi [cytosol] + 5alpha-androstane-3,17-dione [extracellular] | several | - | ABCB1 | 15290871
Transport of Estrone, Extracellular | ATP [cytosol] + estrone [cytosol] + H2O [cytosol] → ADP [cytosol] + H+ [cytosol] + Pi [cytosol] + estrone [extracellular] | several | - | - | 15290871, 11105986
Transport of 2-Hydroxyestrone, Extracellular | 2-hydroxyestrone [cytosol] + ATP [cytosol] + H2O [cytosol] → ADP [cytosol] + H+ [cytosol] + Pi [cytosol] + 2-hydroxyestrone [extracellular] | several | - | - | 15290871, 11105986
Transport of Cholesterol-Ester-Palm, Endoplasmatic Reticulum, within Lipoproteins | cholesterol-ester-palm [endoplasmic reticulum] → cholesterol-ester-palm [cytosol] | several | - | - | 10998465 Closed in the default model.
Transport of Cholesterol-Ester-Palm, Extracellular Space, within Lipoproteins | cholesterol-ester-palm [cytosol] → cholesterol-ester-palm [extracellular] | several | - | - | 10998465 Closed in the default model.
Transport of (24S)-24-Hydroxycholesterol, Endoplasmatic Reticulum, within Lipoproteins | 24-hydroxycholesterol [endoplasmic reticulum] → 24-hydroxycholesterol [cytosol] | several | - | - | 10998465
Transport of (24S)-24-Hydroxycholesterol, Extracellular Space, within Lipoproteins | 24-hydroxycholesterol [cytosol] → 24-hydroxycholesterol [extracellular] | several | - | - | 10998465
Transport of 25-Hydroxycholesterol, Endoplasmatic Reticulum, within Lipoproteins | 25-hydroxycholesterol [endoplasmic reticulum] → 25-hydroxycholesterol [cytosol] | several | - | - | 10998465
Transport of 25-Hydroxycholesterol, Extracellular Space, within Lipoproteins | 25-hydroxycholesterol [cytosol] → 25-hydroxycholesterol [extracellular] | several | - | - | 10998465
Transport of Desmosterol, Endoplasmatic Reticulum, within Lipoproteins | desmosterol [endoplasmic reticulum] → desmosterol [cytosol] | several | - | - | 10998465 Closed in the default model.
Transport of Desmosterol, Extracellular Space, within Lipoproteins | desmosterol [cytosol] → desmosterol [extracellular] | several | - | - | 10998465
Transport of 3-Iodo-L-Tyrosine | 3-iodo-L-tyrosine [cytosol] + Na+ [extracellular] ⇌ Na+ [cytosol] + 3-iodo-L-tyrosine [extracellular] | several | - | - | -
Transport of 3, 5-Diiodo-L-Tyrosine | 3,5-diiodo-L-tyrosine [cytosol] + Na+ [extracellular] ⇌ Na+ [cytosol] + 3,5-diiodo-L-tyrosine [extracellular] | several | - | - | -
Transport of 13-Cis-Retinoate | 13-cis-retinoate [cytosol] ⇌ 13-cis-retinoate [extracellular] | several | - | - | -
Transport of 9-Cis-Retinoate | 9-cis-retinoate [cytosol] ⇌ 9-cis-retinoate [extracellular] | several | - | - | -
2, 5-Dihydroxybenzoate Diffusion, Cytosol | 2,5-dihydroxybenzoate [cytosol] ⇌ 2,5-dihydroxybenzoate [extracellular] | several | - | - | -
Formyl-N-Acetyl-5-Methoxykynurenamine Diffusion, Cytosol | formyl-N-acetyl-5-methoxykynurenamine [cytosol] ⇌ formyl-N-acetyl-5-methoxykynurenamine [extracellular] | several | - | - | -
Peroxynitrite Diffusion, Cytosol | peroxynitrite [cytosol] ⇌ peroxynitrite [extracellular] | several | - | - | 19267456
Transport of HomocysteineThiolactone | homocysteine-thiolactone [cytosol] ⇌ homocysteine-thiolactone [extracellular] | several | - | - | 22406444
Transport (ATP-Dependent) into Extracellular Space | ATP [cytosol] + gamma-glutamyl-cysteine [cytosol] + H2O [cytosol] → ADP [cytosol] + H+ [cytosol] + Pi [cytosol] + gamma-glutamyl-cysteine [extracellular] | several | - | - | 12897433
Melatonin Diffusion, Cytosol | melatonin [cytosol] → melatonin [extracellular] | several | - | - | 15649735
6-Hydroxymelatonin Diffusion, Cytosol | 6-hydroxymelatonin [cytosol] → 6-hydroxymelatonin [extracellular] | several | - | - | -
Assumed Passive Diffusion into Extracellular Space | picolinic acid [cytosol] ⇌ picolinic acid [extracellular] | several | - | - | -
Assumed Passive Diffusion into Extracellular Space | uroporphyrin I [cytosol] ⇌ uroporphyrin I [extracellular] | several | - | - | -
Assumed Passive Diffusion into Extracellular Space | porphobilinogen [cytosol] ⇌ porphobilinogen [extracellular] | several | - | - | -
Assumed Passive Diffusion into Extracellular Space | propane-1,2-diol [cytosol] ⇌ propane-1,2-diol [extracellular] | several | - | - | -
Assumed Passive Diffusion into Extracellular Space | S-adenosylmethioninamine [cytosol] → S-adenosylmethioninamine [extracellular] | several | - | - | 12031851 Closed in the default model.
Assumed Passive Diffusion into Extracellular Space | L-xylulose [cytosol] ⇌ L-xylulose [extracellular] | several | - | - | -
Assumed Passive Diffusion into Extracellular Space | D-xylulose [cytosol] ⇌ D-xylulose [extracellular] | several | - | - | -
Assumed Passive Diffusion into Extracellular Space | D-gluconic acid [cytosol] ⇌ D-gluconic acid [extracellular] | several | - | - | -
Assumed Passive Diffusion into Extracellular Space | malonic-dialdehyde [cytosol] ⇌ malonic-dialdehyde [extracellular] | several | - | - | 7132582
Assumed Passive Diffusion into Extracellular Space | imidazole-4-acetate [extracellular] ⇌ imidazole-4-acetate [cytosol] | several | - | - | -
Passive Diffusion into Extracellular Space | sphinganine [extracellular] ⇌ sphinganine [cytosol] | several | - | - | 16009329, 25133174
MAR08737 | sphinganine [cytosol] → sphinganine [endoplasmic reticulum] | several | - | - | - Closed in the default model.
Assumed Passive Diffusion into Extracellular Space | 2-arachidonoylglycerol [cytosol] ⇌ 2-arachidonoylglycerol [extracellular] | several | - | - | 16808043, 25817877
Transport (ATP-Dependent) into Extracellular Space | 12,13-hydroxyoctadec-9(z)-enoate [cytosol] + ATP [cytosol] + H2O [cytosol] → ADP [cytosol] + H+ [cytosol] + Pi [cytosol] + 12,13-hydroxyoctadec-9(z)-enoate [extracellular] | several | - | - | 9831619, 5555776, 23104810
Transport (ATP-Dependent) into Extracellular Space | 9,10-hydroxyoctadec-12(Z)-enoate [cytosol] + ATP [cytosol] + H2O [cytosol] → ADP [cytosol] + H+ [cytosol] + Pi [cytosol] + 9,10-hydroxyoctadec-12(Z)-enoate [extracellular] | several | - | - | 9831619, 5555776, 23104810
Transport to Extracellular Space | fructose-1,6-bisphosphate [cytosol] ⇌ fructose-1,6-bisphosphate [extracellular] | several | - | - | -
Transport of Cocaine | cocaine [extracellular] ⇌ cocaine [cytosol] | several | - | - | -
Transport of Cocaine, Endoplasmic Reticulum | cocaine [cytosol] ⇌ cocaine [endoplasmic reticulum] | several | - | - | -
Transport of 5-Amino-2-Oxopentanoic Acid, Peroxisome | 5-amino-2-oxopentanoic acid [peroxisome] ⇌ 5-amino-2-oxopentanoic acid [cytosol] | several | - | - | -
Transport of 5-Amino-2-Oxopentanoic Acid, Extracellular | 5-amino-2-oxopentanoic acid [cytosol] ⇌ 5-amino-2-oxopentanoic acid [extracellular] | several | - | - | -
Transport of Lanosterol, Endoplasmic Reticulum | lanosterol [endoplasmic reticulum] → lanosterol [cytosol] | several | - | - | - Closed in the default model.
Transport of Lanosterol | lanosterol [cytosol] → lanosterol [extracellular] | several | - | - | 10998465
Dopamine 4-0-Sulfate Transport (Diffusion) | Dopamine 4-O-Sulphate [cytosol] → Dopamine 4-O-Sulphate [extracellular] | several | - | - | 23826355
Dopamine 4-O-Glucuronide Transport | ATP [cytosol] + H2O [cytosol] + Dopamine-4-O-Glucuronide [cytosol] → ADP [cytosol] + H+ [cytosol] + Pi [cytosol] + Dopamine-4-O-Glucuronide [extracellular] | several | 3.6.3.44 | ABCC1 | -
Dopamine 3-O-Glucuronide Transport | ATP [cytosol] + H2O [cytosol] + Dopamine-3-O-Glucuronide [cytosol] → ADP [cytosol] + H+ [cytosol] + Pi [cytosol] + Dopamine-3-O-Glucuronide [extracellular] | several | 3.6.3.44 | ABCC1 | 8640791
Transport of 5-S-Glutathionyl-L-Dopa | 5-S-glutathionyl-L-dopa [cytosol] + ATP [cytosol] + H2O [cytosol] → ADP [cytosol] + H+ [cytosol] + Pi [cytosol] + 5-S-glutathionyl-L-dopa [extracellular] | several | 3.6.3.44 | RALBP1 or ABCC1 | 9164836
Transport of 5-S-Cysteinyldopa | 5-S-cysteinyldopa [cytosol] → 5-S-cysteinyldopa [extracellular] | several | - | - | - Closed in the default model.
Transport of 4-S-Glutathionyl-5, 6-Dihydroxyindoline | ATP [cytosol] + H2O [cytosol] + 4-S-Glutathionyl-5,6-Dihydroxyindoline [cytosol] → ADP [cytosol] + H+ [cytosol] + Pi [cytosol] + 4-S-Glutathionyl-5,6-Dihydroxyindoline [extracellular] | several | - | - | - Closed in the default model.
Transport of 5-S-Cysteinyldopamine | 5-S-Cysteinyldopamine [cytosol] → 5-S-Cysteinyldopamine [extracellular] | several | - | - | - Closed in the default model.
Transport of 5-S-Glutathionyl-Dopamine | 5-S-glutathionyl-dopamine [cytosol] + ATP [cytosol] + H2O [cytosol] → ADP [cytosol] + H+ [cytosol] + Pi [cytosol] + 5-S-glutathionyl-dopamine [extracellular] | several | 3.6.3.44 | RALBP1 or ABCC1 | -
Transport of 6, 7-Dihydroxy-1, 2, 3, 4-Tetrahydroisoquinoline | 6,7-dihydroxy-1,2,3,4-tetrahydroisoquinoline [cytosol] → 6,7-dihydroxy-1,2,3,4-tetrahydroisoquinoline [extracellular] | several | - | - | 8420138 Closed in the default model.
Transport of 6, 7-Dihydroxy-1, 2, 3, 4-Tetrahydroisoquinoline | 1,2-dehydrosalsolinol [cytosol] ⇌ 1,2-dehydrosalsolinol [extracellular] | several | - | - | 8420138
Ganglioside Ga1 (Asialo Gm1) Endocytosis | GA1 [extracellular] → GA1 [lysosome] | several | - | - | -
Lactosylceramide Endocytosis | Galactosyl Glucosyl Ceramide [extracellular] → Galactosyl Glucosyl Ceramide [Golgi apparatus] | several | - | - | - Closed in the default model.
Lactosylceramide Endocytosis | Galactosyl Glucosyl Ceramide [extracellular] → Galactosyl Glucosyl Ceramide [lysosome] | several | - | - | - Closed in the default model.
Ganglioside Gd3 Endocytosis | GD3 [extracellular] → GD3 [Golgi apparatus] | several | - | - | -
Ganglioside Gd3 Endocytosis | GD3 [extracellular] → GD3 [lysosome] | several | - | - | - Closed in the default model.
Transport of Gd3, Lysosomal | GD3 [lysosome] → GD3 [cytosol] | several | - | - | -
Ganglioside Gm1 Endocytosis | Ganglioside Gm1 [extracellular] → Ganglioside Gm1 [lysosome] | several | - | - | -
Ganglioside Gm2 Endocytosis | GM2 [extracellular] → GM2 [Golgi apparatus] | several | - | - | -
Ganglioside Gm2 Endocytosis | GM2 [extracellular] → GM2 [lysosome] | several | - | - | - Closed in the default model.
Omega Hydroxy Testosterone Transport | 19-hydroxytestosterone [cytosol] ⇌ 19-hydroxytestosterone [endoplasmic reticulum] | several | - | - | -
UDPgalactose Transport (Nuclear) | UDP-galactose [cytosol] → UDP-galactose [nucleus] | several | - | - | - Closed in the default model.
UDPgalactose Transport, Endoplasmatic Reticulum | UDP-galactose [cytosol] → UDP-galactose [endoplasmic reticulum] | several | - | - | - Closed in the default model.
Fatty Acid Intracellular Transport, Mitochondrial | (9Z,12Z,15Z,18Z)-tetracosatetraenoyl-CoA [cytosol] ⇌ (9Z,12Z,15Z,18Z)-tetracosatetraenoyl-CoA [mitochondria] | several | - | - | -
Fatty Acid Intracellular Transport, Mitochondrial | (6Z,9Z,12Z,15Z,18Z)-tetracosapentaenoyl-CoA [cytosol] ⇌ (6Z,9Z,12Z,15Z,18Z)-tetracosapentaenoyl-CoA [mitochondria] | several | - | - | -
Fatty Acid Intracellular Transport, Mitochondrial | (9Z,12Z,15Z,18Z,21Z)-tetracosapentaenoyl-CoA [cytosol] ⇌ (9Z,12Z,15Z,18Z,21Z)-tetracosapentaenoyl-CoA [mitochondria] | several | - | - | -
Transport of 3, 4-Dihydroxyphenylethanol via Passive Diffusion | 3,4-Dihydroxyphenylethanol [extracellular] ⇌ 3,4-Dihydroxyphenylethanol [cytosol] | several | - | - | -
Galactocerebroside Intracellular Transport | D-galactosyl-N-acylsphingosine [cytosol] → D-galactosyl-N-acylsphingosine [endoplasmic reticulum] | several | - | - | - Closed in the default model.
Galactocerebroside Intracellular Transport | D-galactosyl-N-acylsphingosine [cytosol] → D-galactosyl-N-acylsphingosine [nucleus] | several | - | - | - Closed in the default model.
Ceramide Transport Protei | ceramide pool [cytosol] → ceramide pool [nucleus] | several | - | - | - Closed in the default model.
Transport of Gd1A | GD1a [Golgi apparatus] → GD1a [cytosol] | several | - | - | - Closed in the default model.
ADP/ATP Transporter, Golgi | ADP [Golgi apparatus] + ATP [cytosol] → ADP [cytosol] + ATP [Golgi apparatus] | several | - | - | -
Transport of Gd1B | GD1b [cytosol] ⇌ GD1b [lysosome] | several | - | - | -
Adenosine 3', 5'-Bisphosphate Lysosome Transport | PAP [lysosome] → PAP [cytosol] | several | - | - | - Closed in the default model.
Glucuronidated bile acid excretion (CA-24G) | ATP [cytosol] + H2O [cytosol] + Cholic acid-24glucuronide, CA-24G [cytosol] → ADP [cytosol] + H+ [cytosol] + Pi [cytosol] + Cholic acid-24glucuronide, CA-24G [extracellular] | several | - | ABCC2 or ABCC3 or ABCG2 | 10529008, 25210150 Closed in the default model.
Glucuronidated Compound Transport (CA-24G) | Cholic acid-24glucuronide, CA-24G [cytosol] → Cholic acid-24glucuronide, CA-24G [endoplasmic reticulum] | several | - | - | - Closed in the default model.
Glucuronidated bile acid excretion (CDCA-24G) | ATP [cytosol] + H2O [cytosol] + Chenodeoxycholic acid-24glucuronide, CDCA-24G [cytosol] → ADP [cytosol] + H+ [cytosol] + Pi [cytosol] + Chenodeoxycholic acid-24glucuronide, CDCA-24G [extracellular] | several | - | ABCC2 or ABCB11 or ABCC3 or ABCG2 | 10529008, 25210150 Closed in the default model.
Glucuronidated Compound Transport (CDCA-24G) | Chenodeoxycholic acid-24glucuronide, CDCA-24G [cytosol] → Chenodeoxycholic acid-24glucuronide, CDCA-24G [endoplasmic reticulum] | several | - | - | - Closed in the default model.
Glucuronidated bile acid excretion (CDCA-3G) | ATP [cytosol] + H2O [cytosol] + Chenodeoxycholic acid-3glucuronide, CDCA-3G [cytosol] → ADP [cytosol] + H+ [cytosol] + Pi [cytosol] + Chenodeoxycholic acid-3glucuronide, CDCA-3G [extracellular] | several | - | ABCC2 or ABCB11 or ABCC3 or ABCG2 | 10529008, 25210150 Closed in the default model.
Glucuronidated Compound Transport (CDCA-3G) | Chenodeoxycholic acid-3glucuronide, CDCA-3G [cytosol] → Chenodeoxycholic acid-3glucuronide, CDCA-3G [endoplasmic reticulum] | several | - | - | - Closed in the default model.
Glucuronidated bile acid excretion (DCA-24g) | ATP [cytosol] + H2O [cytosol] + Deoxycholic acid-24glucuronide, CDA-24G [cytosol] → ADP [cytosol] + H+ [cytosol] + Pi [cytosol] + Deoxycholic acid-24glucuronide, CDA-24G [extracellular] | several | - | ABCC2 or ABCB11 or ABCC3 or ABCG2 | 10529008, 25210150 Closed in the default model.
Glucuronidated Compound Transport (DCA-24g) | Deoxycholic acid-24glucuronide, CDA-24G [cytosol] → Deoxycholic acid-24glucuronide, CDA-24G [endoplasmic reticulum] | several | - | - | - Closed in the default model.
Glucuronidated bile acid excretion (DCA-3G) | ATP [cytosol] + H2O [cytosol] + Deoxycholic acid-3glucuronide, CDA-3G [cytosol] → ADP [cytosol] + H+ [cytosol] + Pi [cytosol] + Deoxycholic acid-3glucuronide, CDA-3G [extracellular] | several | - | ABCC2 or ABCB11 or ABCC3 or ABCG2 | 10529008, 25210150 Closed in the default model.
Glucuronidated Compound Transport (DCA-3G) | Deoxycholic acid-3glucuronide, CDA-3G [cytosol] → Deoxycholic acid-3glucuronide, CDA-3G [endoplasmic reticulum] | several | - | - | - Closed in the default model.
Glucuronidated bile acid excretion (HCA-24G) | ATP [cytosol] + H2O [cytosol] + Hyocholic acid-24glucuronide, HCA-24G [cytosol] → ADP [cytosol] + H+ [cytosol] + Pi [cytosol] + Hyocholic acid-24glucuronide, HCA-24G [extracellular] | several | - | ABCC2 or ABCB11 or ABCC3 or ABCG2 | 10529008, 25210150 Closed in the default model.
Glucuronidated Compound Transport (HCA-24G) | Hyocholic acid-24glucuronide, HCA-24G [cytosol] → Hyocholic acid-24glucuronide, HCA-24G [endoplasmic reticulum] | several | - | - | - Closed in the default model.
Glucuronidated bile acid excretion (HCA-6G) | ATP [cytosol] + H2O [cytosol] + Hyocholic acid-6glucuronide, HCA-6G [cytosol] → ADP [cytosol] + H+ [cytosol] + Pi [cytosol] + Hyocholic acid-6glucuronide, HCA-6G [extracellular] | several | - | ABCC2 or ABCB11 or ABCC3 or ABCG2 | 10529008, 25210150 Closed in the default model.
Glucuronidated Compound Transport (HCA-6G) | Hyocholic acid-6glucuronide, HCA-6G [cytosol] → Hyocholic acid-6glucuronide, HCA-6G [endoplasmic reticulum] | several | - | - | - Closed in the default model.
Glucuronidated bile acid excretion (HDCA-24G) | ATP [cytosol] + H2O [cytosol] + Hyodeoxycholic acid-24glucuronide, HDCA-24G [cytosol] → ADP [cytosol] + H+ [cytosol] + Pi [cytosol] + Hyodeoxycholic acid-24glucuronide, HDCA-24G [extracellular] | several | - | ABCC2 or ABCB11 or ABCC3 or ABCG2 | 10529008, 25210150 Closed in the default model.
Glucuronidated Compound Transport (HDCA-24G) | Hyodeoxycholic acid-24glucuronide, HDCA-24G [cytosol] → Hyodeoxycholic acid-24glucuronide, HDCA-24G [endoplasmic reticulum] | several | - | - | - Closed in the default model.
Glucuronidated bile acid excretion (HDCA-6G) | ATP [cytosol] + H2O [cytosol] + Hyodeoxycholic acid-6glucuronide, HDCA-6G [cytosol] → ADP [cytosol] + H+ [cytosol] + Pi [cytosol] + Hyodeoxycholic acid-6glucuronide, HDCA-6G [extracellular] | several | - | ABCC2 or ABCB11 or ABCC3 or ABCG2 | 10529008, 25210150 Closed in the default model.
Glucuronidated Compound Transport (HDCA-6G) | Hyodeoxycholic acid-6glucuronide, HDCA-6G [cytosol] → Hyodeoxycholic acid-6glucuronide, HDCA-6G [endoplasmic reticulum] | several | - | - | - Closed in the default model.
Glucuronidated bile acid excretion (LCA-24G) | ATP [cytosol] + H2O [cytosol] + Lithocholic acid-24glucuronide, CDCA-24G [cytosol] → ADP [cytosol] + H+ [cytosol] + Pi [cytosol] + Lithocholic acid-24glucuronide, CDCA-24G [extracellular] | several | - | ABCC2 or ABCB11 or ABCC3 or ABCG2 | 10529008, 25210150 Closed in the default model.
Glucuronidated Compound Transport (LCA-24G) | Lithocholic acid-24glucuronide, CDCA-24G [cytosol] → Lithocholic acid-24glucuronide, CDCA-24G [endoplasmic reticulum] | several | - | - | - Closed in the default model.
Glucuronidated bile acid excretion (LCA-3G) | ATP [cytosol] + H2O [cytosol] + Lithocholic acid-3glucuronide, CDCA-3G [cytosol] → ADP [cytosol] + H+ [cytosol] + Pi [cytosol] + Lithocholic acid-3glucuronide, CDCA-3G [extracellular] | several | - | ABCC2 or ABCB11 or ABCC3 or ABCG2 | 10529008, 25210150 Closed in the default model.
Glucuronidated Compound Transport (LCA-3G) | Lithocholic acid-3glucuronide, CDCA-3G [cytosol] → Lithocholic acid-3glucuronide, CDCA-3G [endoplasmic reticulum] | several | - | - | - Closed in the default model.
Bile salt transport (hyodeoxycholic acid) | hyodeoxycholate [cytosol] → hyodeoxycholate [endoplasmic reticulum] | several | - | - | 15975683 Closed in the default model.
1A25HVITD2tm | 1-alpha,25-dihydroxyvitamin D2 [mitochondria] → 1-alpha,25-dihydroxyvitamin D2 [cytosol] | several | - | - | - Closed in the default model.
1A25HVITD2t | 1-alpha,25-dihydroxyvitamin D2 [cytosol] → 1-alpha,25-dihydroxyvitamin D2 [extracellular] | several | - | - | - Closed in the default model.
Htmi | H+ [inner mitochondria] → H+ [mitochondria] | several | - | SLC25A14 or UCP1 or SLC25A27 or UCP3 or UCP2 | - Closed in the default model.
MAR10023 | biomass [cytosol] → biomass [extracellular] | several | - | - | -
acyl-CoA pool transport (Cytosol to Peroxisome) | acyl-CoA pool [cytosol] ⇌ acyl-CoA pool [peroxisome] | several | - | - | -
TAG-chylomicron pool transport (Cytosol to Extracellular) | TAG-chylomicron pool [cytosol] → TAG-chylomicron pool [extracellular] | several | - | - | -
TAG-chylomicron pool transport (Cytosol to Lysosome) | TAG-chylomicron pool [cytosol] ⇌ TAG-chylomicron pool [lysosome] | several | - | - | -
1,2-diacylglycerol-LD-PC pool transport(Cytosol to Golgi apparatus) | 1,2-diacylglycerol-LD-PC pool [cytosol] ⇌ 1,2-diacylglycerol-LD-PC pool [Golgi apparatus] | several | - | - | -
1,2-diacylglycerol-LD-PC pool transport(Cytosol to Nucleus) | 1,2-diacylglycerol-LD-PC pool [cytosol] ⇌ 1,2-diacylglycerol-LD-PC pool [nucleus] | several | - | - | -
1,2-diacylglycerol-LD-PC pool transport(Cytosol to Extracellular) | 1,2-diacylglycerol-LD-PC pool [cytosol] → 1,2-diacylglycerol-LD-PC pool [extracellular] | several | - | - | - Closed in the default model.
1,2-diacylglycerol-LD-PI pool transport(Cytosol to Extracellular) | 1,2-diacylglycerol-LD-PI pool [cytosol] ⇌ 1,2-diacylglycerol-LD-PI pool [nucleus] | several | - | - | -
CDP-diacylglycerol-CL pool transport(Cytosol to Mitochondria) | CDP-diacylglycerol-CL pool [cytosol] ⇌ CDP-diacylglycerol-CL pool [mitochondria] | several | - | - | -
fatty acid-chylomicron pool transport(Cytosol to Extracellular) | fatty acid-chylomicron pool [cytosol] → fatty acid-chylomicron pool [extracellular] | several | - | - | -
fatty acid-VLDL pool transport(Cytosol to Extracellular) | fatty acid-VLDL pool [cytosol] → fatty acid-VLDL pool [extracellular] | several | - | - | -
phosphatidate-LD-PI pool transport(Cytosol to Mitochondria) | phosphatidate-LD-PI pool [cytosol] ⇌ phosphatidate-LD-PI pool [mitochondria] | several | - | - | -
phosphatidate-LD-PI pool transport(Cytosol to Endoplasmic reticulum) | phosphatidate-LD-PI pool [cytosol] ⇌ phosphatidate-LD-PI pool [endoplasmic reticulum] | several | - | - | -
protein transport (Cytosol to Endoplasmic reticulum) | [protein] [cytosol] ⇌ [protein] [endoplasmic reticulum] | several | - | - | -
N-formyl-L-glutamate transport (Cytosol to Extracellular) | N-formyl-L-glutamate [cytosol] → N-formyl-L-glutamate [extracellular] | several | - | - | - Closed in the default model.
MAR10100 | ATP [cytosol] + H2O [cytosol] + taurodehydrocholic acid [cytosol] → ADP [cytosol] + H+ [cytosol] + Pi [cytosol] + taurodehydrocholic acid [extracellular] | several | - | ABCB11 or ABCC3 | 17404808, 19498215 Closed in the default model.
MAR10101 | ATP [cytosol] + H2O [cytosol] + taurohyocholic acid [cytosol] → ADP [cytosol] + H+ [cytosol] + Pi [cytosol] + taurohyocholic acid [extracellular] | several | - | ABCB11 or ABCC3 | 17404808, 19498215 Closed in the default model.
MAR10102 | ATP [cytosol] + H2O [cytosol] + glycohyocholic acid [cytosol] → ADP [cytosol] + H+ [cytosol] + Pi [cytosol] + glycohyocholic acid [extracellular] | several | - | ABCB11 or ABCC3 | 17404808, 19498215 Closed in the default model.
MAR10109 | ATP [cytosol] + H2O [cytosol] + glycodehydrocholic acid [cytosol] → ADP [cytosol] + H+ [cytosol] + Pi [cytosol] + glycodehydrocholic acid [extracellular] | several | - | ABCB11 or ABCC3 | 17404808, 19498215 Closed in the default model.
MAR10117 | ATP [cytosol] + H2O [cytosol] + tauro-omega-muricholic acid [cytosol] → ADP [cytosol] + H+ [cytosol] + Pi [cytosol] + tauro-omega-muricholic acid [extracellular] | several | - | ABCB11 or ABCC3 | 17404808, 19498215 Closed in the default model.
MAR10126 | ATP [cytosol] + H2O [cytosol] + glycohyodeoxycholic acid [cytosol] → ADP [cytosol] + H+ [cytosol] + Pi [cytosol] + glycohyodeoxycholic acid [extracellular] | several | - | ABCB11 or ABCC3 | 17404808, 19498215 Closed in the default model.
MAR00025 | activation-ppara [nucleus] → activation-ppara [cytosol] | several | - | ME1 or TRIB3 or SULT2A1 or HMGCS1 or G0S2 or SLC27A1 or GLIPR1 or RGL1 or TNFRSF21 or TIAM2 or PLIN2 or NPAS2 or TXNRD1 | 12505311, 14999402, 19710929, 17604218, 16476485, 18288277, 16503871, 10529898, 11330046 Closed in the default model.